One subsystem of SRR9206042.asm1 (Gibbons-Lab/2021_microbiome_course_data), a genome-scale metabolic model of an organism or community that the file does not name: 3 reactions and 3 genes.
The model file names no subsystems; reactions are grouped by the subsystem or pathway that their identifiers have in BiGG, VMH, KEGG or MetaCyc, so a group may be only a fragment of its pathway.

- Acetate + ATP + CoA -> Acetyl-CoA + AMP + Diphosphate in the cytosol. Acetyl-CoA synthetase, encoded by k141_8_50.
- ATP + Sedoheptulose 7-phosphate -> ADP + Sedoheptulose 1,7-bisphosphate + H+ in the cytosol. Phosphofructokinase (s7p), encoded by k141_8_105.
- FAD + 2 H+ + Menaquinone 7 + Succinate -> FADH2 + Fumarate + Menaquinol 7 in the cytosol. Succinate dehydrogenase dehydrogenase (menaquinone 8 as acceptor), encoded by k141_8_118.

Genes: k141_8_50, k141_8_105, k141_8_118

Subsystem: Energy Production and Conversion